One subsystem of Enterobacter-Hormaechei (paromita98/RECONSTRUCTION-OF-GENOME-SCALE-METABOLIC-MODEL), a genome-scale metabolic model of Enterobacter hormaechei: 6 reactions.

1. 1,2,4-trihydroxybenzene:NAD oxidoreductase, EC 1.6.5.7
   2 H+ + NADH + Hydroxybenzoquinone → NAD + Hydroxyquinol  (cytosol)

2. Benzene-1,2,4-triol:oxygen 1,2-oxidoreductase (decyclizing), EC 1.13.11.37
   O2 + Hydroxyquinol → 2 H+ + Maleylacetate  (cytosol)

3. 3-oxoadipate:NAD+ oxidoreductase, EC 1.3.1.32
   H+ + NADH + Maleylacetate → NAD + 3-Oxoadipate  (cytosol)

4. 3-oxoadipate:NADP+ oxidoreductase, EC 1.3.1.32
   H+ + NADPH + Maleylacetate → NADP + 3-Oxoadipate  (cytosol)

5. Benzene-1,2,4-triol:oxygen 1,2-oxidoreductase (decyclizing), EC 1.13.11.37
   O2 + Hydroxyquinol → 2 H+ + 3-Hydroxy-cis,cis-muconate  (cytosol)

6. maleylacetate reductase, EC 1.3.1.32
   H+ + NADH + 5-Methylmaleylacetate → NAD + 2-Methyl-3-oxoadipate  (cytosol)

Subsystem: 2,4,5-trichlorophenoxyacetate degradation